AGORA2 Streptococcus agalactiae GB00300: Vitamin A metabolism
Organism: Streptococcus agalactiae GB00300
4 reactions and 6 genes.

- NAD+ + All-trans-Retinol ⇌ H+ + NADH + All-trans-Retinal in the cytosol. Retinol Dehydrogenase (All-Trans) (EC 1.1.1.1, 1.1.1.105), encoded by SAG0324_RS115615 or QOR44_RS07990 [WP_001200719.1] or SAG0324_RS115620. Rhea 21287; KEGG R02124; MetaNetX MNXR103439.
- All-trans-Retinol ⇌ 11-cis-retinol in the cytosol. Retinol Isomerase (11-Cis) (EC 5.2.1.7), encoded by WP_000087884.1. MetaNetX MNXR104002.
- Palmitoyl-CoA (n-C16:0CoA) + 11-cis-retinol ⇌ 11-Cis-Retinyl-Palmitate + CoA in the cytosol. Long-Chain-Alcohol O-Fatty-Acyltransferase (EC 2.3.1.75, 2.3.1.76, 2.3.1.135), encoded by WP_032455489.1 or SAG0324_RS116885. KEGG R08381.
- Acyl coenzyme A + All-trans-Retinol ⇌ Retinyl Ester + CoA + H+ in the cytosol. Acyl-CoA:retinol O-acyltransferase, encoded by SAG0324_RS116885 or WP_032455489.1.